The Consensus Genome-Scale Metabolic Model of Yeast (hongzhonglu/digital_cell_course): Sphingolipid metabolism
Organism: Saccharomyces cerevisiae S288C
14 reactions and 7 genes.

reaction | equation | compartment | EC | gene rule | PMID
3-dehydrosphinganine reductase | 3-ketosphinganine + H+ + NADPH -> NADP(+) + sphinganine | endoplasmic reticulum | 1.1.1.102 | TSC10 | 18296751, 9804843
dihydroceramidase | lignoceric acid + sphinganine <-> ceramide-1 (C24) + H2O | endoplasmic reticulum | 3.5.1.- | YDC1 | 10900202, 18296751
ceramide-1 hydroxylase (24C) | ceramide-1 (C24) + H+ + NADPH + oxygen -> ceramide-2 (C24) + H2O + NADP(+) | endoplasmic reticulum | 1.-.-.- | SUR2 | 18296751, 9368039
dihydroceramidase | ceramide-2 (C24) + H2O -> lignoceric acid + phytosphingosine | endoplasmic reticulum | 3.5.1.- | YDC1 | 10900202, 18296751
sphingolipid long chain base kinase (phytosphingosine) | ATP + phytosphingosine -> ADP + H+ + phytosphingosine 1-phosphate | endoplasmic reticulum | 2.7.1.91 | LCB5 or LCB4 | 18296751, 9677363
Phytosphingosine phosphate lyase | phytosphingosine 1-phosphate -> 2-hydroxyhexadecanal + O-phosphoethanolamine | endoplasmic reticulum | 4.1.2.27 | DPL1 | 18296751, 9334171
dihydroceramidase | cerotic acid + sphinganine <-> ceramide-1 (C26) + H2O | endoplasmic reticulum | 3.5.1.- | YDC1 | 10900202, 18296751
ceramide-1 hydroxylase (26C) | ceramide-1 (C26) + H+ + NADPH + oxygen -> ceramide-2 (C26) + H2O + NADP(+) | endoplasmic reticulum | 1.-.-.- | SUR2 | 18296751, 9368039
dihydroceramidase | ceramide-2 (C26) + H2O -> cerotic acid + phytosphingosine | endoplasmic reticulum | 3.5.1.- | YDC1 | 10900202, 18296751
phytosphingosine synthesis | H+ + NADPH + oxygen + sphinganine -> H2O + NADP(+) + phytosphingosine | endoplasmic reticulum | 1.-.-.- | SUR2 | 18296751, 9368039
sphingolipid long chain base kinase (sphinganine) | ATP + sphinganine -> ADP + H+ + sphinganine 1-phosphate | endoplasmic reticulum | 2.7.1.91 | LCB5 or LCB4 | 18296751, 9677363
sphinganine phosphate lyase | sphinganine 1-phosphate -> hexadecanal + O-phosphoethanolamine | endoplasmic reticulum | 4.1.2.27 | DPL1 | 18296751, 9334171
2-Propyn-1-al:NAD+ oxidoreductase | H2O + NAD + 2-Propynal <-> 2 H+ + NADH + Propynoate | cytoplasm | 1.2.1.3 | HFD1 | -
3alpha,7alpha-Dihydroxy-5beta-cholestan-26-al:NAD+ oxidoreductase | H2O + NAD + 3alpha,7alpha-Dihydroxy-5beta-cholestan-26-al <-> 2 H+ + NADH + 3alpha,7alpha-Dihydroxy-5beta-cholestanate | cytoplasm | 1.2.1.3 | HFD1 | -